Valine, leucine and isoleucine biosynthesis in Deinococcus gobiensis (strain DSM 21396 / JCM 16679 / CGMCC 1.7299 / I-0)
Subsystem of Path2Models BMID000000142290, a genome-scale metabolic model of Deinococcus gobiensis (strain DSM 21396 / JCM 16679 / CGMCC 1.7299 / I-0). It holds 24 reactions and 12 genes.
The model assigns no subsystems; reactions are grouped by the KEGG pathway of their KEGG reaction, so a group may be only a fragment of its pathway. Arrows are two-way because the pipeline did not curate directions.

reaction | equation | compartment | EC | gene rule | PMID
R03898 | H2O + citraconate(2-) <-> D-erythro-3-methylmalate(2-) | intracellular | 4.2.1.35 | DGo_CA1077 or DGo_CA1080 | -
(2R,3S)-3-methylmalate:NAD+ oxidoreductase | NADH(2-) + CO(2) + 2-oxobutanoate <-> D-erythro-3-methylmalate(2-) + NAD(+) | intracellular | 1.1.1.85, 1.1.1.n5 | DGo_CA1081 | -
L-leucine:NAD+ oxidoreductase (deaminating) | H(+) + NADH(2-) + NH4(+) + 4-methyl-2-oxopentanoate <-> L-leucine zwitterion + H2O + NAD(+) | intracellular | 1.4.1.9 | DGo_CA2729 or DGo_CA1442 | -
L-Leucine:2-oxoglutarate aminotransferase | 4-methyl-2-oxopentanoate + L-glutamate <-> L-leucine zwitterion + 2-oxoglutarate | intracellular | 2.6.1.42, 2.6.1.6, 2.6.1.67 | DGo_CA1442 or DGo_CA2729 | -
L-Valine:2-oxoglutarate aminotransferase | 3-methyl-2-oxobutanoate + L-glutamate <-> L-valine zwitterion + 2-oxoglutarate | intracellular | 2.6.1.42, 2.6.1.6 | DGo_CA1442 or DGo_CA2729 | -
L-Isoleucine:2-oxoglutarate aminotransferase | 2-oxoglutarate + L-isoleucine zwitterion <-> (S)-3-methyl-2-oxovalerate + L-glutamate | intracellular | 2.6.1.42, 2.6.1.67 | DGo_CA1442 or DGo_CA2729 | -
(R)-2,3-Dihydroxy-3-methylpentanoate hydro-lyase | H2O + (S)-3-methyl-2-oxovalerate <-> (2R,3R)-2,3-dihydroxy-3-methylpentanoate | intracellular | 4.2.1.9 | DGo_CA0595 or DGo_CA1492 | -
(R)-2,3-Dihydroxy-3-methylpentanoate:NADP+ oxidoreductase (isomerizing) | H(+) + (R)-3-hydroxy-3-methyl-2-oxopentanoate + NADPH <-> (2R,3R)-2,3-dihydroxy-3-methylpentanoate + NADP(+) | intracellular | 1.1.1.86 | DGo_CA1929 | -
(R)-2,3-Dihydroxy-3-methylbutanoate:NADP+ oxidoreductase (isomerizing) | H(+) + 3-hydroxy-3-methyl-2-oxobutanoate + NADPH <-> NADP(+) + 2,3-dihydroxy-3-methylbutanoate | intracellular | 1.1.1.86 | DGo_CA1929 | -
2,3-Dihydroxy-3-methylbutanoate hydro-lyase | 2,3-dihydroxy-3-methylbutanoate <-> H2O + 3-methyl-2-oxobutanoate | intracellular | 4.2.1.9 | DGo_CA0595 or DGo_CA1492 | -
acetyl-CoA:3-methyl-2-oxobutanoate C-acetyltransferase (thioester-hydrolysing, carboxymethyl-forming) | H2O + acetyl-CoA(4-) + 3-methyl-2-oxobutanoate <-> H(+) + CoA + (2S)-2-isopropylmalate(2-) | intracellular | 2.3.3.13, 4.1.3.12 | DGo_CA1931 | -
2-Isopropylmalate hydro-lyase | (2S)-2-isopropylmalate(2-) <-> 2-isopropylmaleate(2-) + H2O | intracellular | 4.2.1.33 | DGo_CA1077 or DGo_CA1080 | -
3-Isopropylmalate hydro-lyase | (2R,3S)-3-isopropylmalate(2-) <-> 2-isopropylmaleate(2-) + H2O | intracellular | 4.2.1.33 | DGo_CA1077 or DGo_CA1080 | -
L-Valine:NAD+ oxidoreductase(deaminating) | H(+) + NADH(2-) + NH4(+) + 3-methyl-2-oxobutanoate <-> L-valine zwitterion + H2O + NAD(+) | intracellular | 1.4.1.23, 1.4.1.9 | DGo_CA2729 or DGo_CA1442 | -
3-Isopropylmalate:NAD+ oxidoreductase | H(+) + NADH(2-) + (2S)-2-isopropyl-3-oxosuccinate(2-) <-> NAD(+) + (2R,3S)-3-isopropylmalate(2-) | intracellular | 1.1.1.85 | DGo_CA1081 | -
L-Isoleucine:NAD+ oxidoreductase(deaminating) | H2O + L-isoleucine zwitterion + NAD(+) <-> H(+) + NADH(2-) + NH4(+) + (S)-3-methyl-2-oxovalerate | intracellular | 1.4.1.9 | DGo_CA2729 or DGo_CA1442 | -
L-threonine ammonia-lyase (2-oxobutanoate-forming) | NH4(+) + 2-oxobutanoate <-> L-threonine zwitterion | intracellular | 4.3.1.19 | DGo_CA2414 | -
L-Valine:pyruvate aminotransferase | 3-methyl-2-oxobutanoate + L-alanine zwitterion <-> L-valine zwitterion + pyruvate | intracellular | 2.6.1.66 | DGo_CA1442 or DGo_CA2729 | -
pyruvate:2-oxobutanoate acetaldehydetransferase (decarboxylating) | H(+) + 2-oxobutanoate + pyruvate <-> (S)-2-hydroxy-2-ethyl-3-oxobutanoate + CO(2) | intracellular | 2.2.1.6, 4.1.3.18 | DGo_CA1927 or DGo_CA1928 | -
(S)-2-Aceto-2-hydroxybutanoate:NADP+ oxidoreductase (isomerizing) | (S)-2-hydroxy-2-ethyl-3-oxobutanoate <-> (R)-3-hydroxy-3-methyl-2-oxopentanoate | intracellular | 1.1.1.86, 5.4.99.3 | DGo_CA1929 | -
pyruvate:pyruvate acetaldehydetransferase (decarboxylating) | H(+) + 2 pyruvate <-> CO(2) + 2-acetyllactate | intracellular | 2.2.1.6, 4.1.3.18 | DGo_CA1927 or DGo_CA1928 | -
2-Acetolactate methylmutase | 3-hydroxy-3-methyl-2-oxobutanoate <-> 2-acetyllactate | intracellular | 1.1.1.86, 5.4.99.3 | DGo_CA1929 | -
R01652 | H(+) + (2S)-2-isopropyl-3-oxosuccinate(2-) <-> CO(2) + 4-methyl-2-oxopentanoate | intracellular | 1.1.1.85 | DGo_CA1081 | -
(R)-2-Methylmalate hydro-lyase | H2O + citraconate(2-) <-> D-citramalate(2-) | intracellular | 4.2.1.35 | DGo_CA1077 or DGo_CA1080 | -